One subsystem of Results_151012_ethanol_0.25_iMM904_NADcorrected_1127_FTHFLm (tlawrence3/Tasmanian-Devil), a genome-scale metabolic model of Saccharomyces cerevisiae S288C: 71 reactions and 16 genes.
The model file names no subsystems; reactions are grouped by the subsystem or pathway that their identifiers have in BiGG, VMH, KEGG or MetaCyc, so a group may be only a fragment of its pathway.

- 2 Dehydro 3 deoxy D arabino heptonate 7 phosphate [cytosol] <-> 2 Dehydro 3 deoxy D arabino heptonate 7 phosphate [mitochondrion]. 2 Dehydro 3 deoxy D arabino heptonate7 phohsphate mitochondrial transport via diffusion, no gene assigned.
- 2_methylbutyraldehyde [cytosol] <-> 2_methylbutyraldehyde [mitochondrion]. 2 Methylbutanal transport  mitochondrial, no gene assigned.
- 2 methyl 1 butanol [cytosol] <-> 2 methyl 1 butanol [mitochondrion]. 2 methyl 1 butanol transport  mitochondrial, no gene assigned.
- 2_methylpropanal [cytosol] <-> 2_methylpropanal [mitochondrion]. 2 methylpropanal transport  mitochondrial, no gene assigned.
- 2_Oxobutanoate [cytosol] <-> 2_Oxobutanoate [mitochondrion]. 2obut transporter  mitochondrial, no gene assigned.
- 2_Oxoadipate [mitochondrion] -> 2_Oxoadipate [cytosol]. 2 oxoadipate transport out of mitochondria via diffusion, no gene assigned.
- 2_phenylethanol [mitochondrion] <-> 2_phenylethanol [cytosol]. 2 phenylethanol reversible transport  mitochondrial, no gene assigned.
- 3 Carboxy 3 hydroxy 4 methylpentanoate [cytosol] <-> 3 Carboxy 3 hydroxy 4 methylpentanoate [mitochondrion]. 2 Isopropylmalate transport  diffusion  mitochondrial, no gene assigned.
- 3 Hexaprenyl 4 5 dihydroxybenzoate [cytosol] <-> 3 Hexaprenyl 4 5 dihydroxybenzoate [mitochondrion]. 3 Hexaprenyl 4 5 dihydroxybenzoate transport  mitochondrial, no gene assigned.
- 3_Methylbutanal [cytosol] <-> 3_Methylbutanal [mitochondrion]. 3 methylbutanal transport  mitochondrial, no gene assigned.
- 3 Methyl 2 oxobutanoate [cytosol] <-> 3 Methyl 2 oxobutanoate [mitochondrion]. 3 methyl 2 oxobutanoate transport  diffusion  mitochondrial, no gene assigned.
- 3 Hexaprenyl 4 hydroxybenzoate [cytosol] <-> 3 Hexaprenyl 4 hydroxybenzoate [mitochondrion]. 3 Octaprenyl 4 hydroxybenzoate mitochondrial transport, no gene assigned.
- 4_Aminobenzoate [cytosol] <-> 4_Aminobenzoate [mitochondrion]. 4 Aminobenzoate mitochondrial transport via diffusion, no gene assigned.
- 4_Hydroxybenzoate [cytosol] <-> 4_Hydroxybenzoate [mitochondrion]. 4 Hydroxybenzoate mitochondrial transport, no gene assigned.
- Acetaldehyde [mitochondrion] <-> Acetaldehyde [cytosol]. Acetaldehyde mitochondrial diffusion, no gene assigned.
- O_Acetylcarnitine [cytosol] -> O_Acetylcarnitine [mitochondrion]. O acetylcarnintine transport into mitochondria via diffusion, no gene assigned.
- Acetate [cytosol] <-> Acetate [mitochondrion]. Acetate transport  mitochondrial, no gene assigned.
- S Adenosyl L homocysteine [cytosol] <-> S Adenosyl L homocysteine [mitochondrion]. S adenosyl L homocysteine reversible transport  mitochondrial, no gene assigned.
- L_Alanine [mitochondrion] -> L_Alanine [cytosol]. Alanine transport from mitochondia to cytoplasm, no gene assigned.
- S Adenosyl L methionine [cytosol] <-> S Adenosyl L methionine [mitochondrion]. S Adenosyl L methionine reversible transport  mitochondrial, encoded by PET8 [YNL003C].
- ADP [cytosol] + ATP [mitochondrion] + H [cytosol] -> ADP [mitochondrion] + ATP [cytosol] + H [mitochondrion]. ADPATP transporter  mitochondrial, encoded by AAC3 [YBR085W] or PET9 [YBL030C] or AAC1 [YMR056C].
- Citrate [cytosol] + Phosphoenolpyruvate [mitochondrion] <-> Citrate [mitochondrion] + Phosphoenolpyruvate [cytosol]. Citrate transport  mitochondrial, encoded by CTP1 [YBR291C].
- Citrate [cytosol] + L_Malate [mitochondrion] <-> Citrate [mitochondrion] + L_Malate [cytosol]. Citrate transport  mitochondrial, encoded by CTP1 [YBR291C].
- Citrate [cytosol] + Isocitrate [mitochondrion] <-> Citrate [mitochondrion] + Isocitrate [cytosol]. Citrate transport  mitochondrial, encoded by CTP1 [YBR291C].
- L_Malate [cytosol] + Phosphate [mitochondrion] <-> L_Malate [mitochondrion] + Phosphate [cytosol]. Malate transport  mitochondrial, encoded by DIC1 [YLR348C].
- CO2 [cytosol] <-> CO2 [mitochondrion]. CO2 transport  diffusion   mitochondrial, no gene assigned.
- Coenzyme_A [cytosol] -> Coenzyme_A [mitochondrion]. CoA transporter  mitochondrial   irreversible, encoded by LEU5 [YHR002W].
- O_Acetylcarnitine [cytosol] + L_Carnitine [mitochondrion] -> O_Acetylcarnitine [mitochondrion] + L_Carnitine [cytosol]. Carnithine acetylcarnithine carrier  mitochondrial, encoded by CRC1 [YOR100C].
- L_Carnitine [mitochondrion] -> L_Carnitine [cytosol]. L carnitine transport out of mitochondria via diffusion, no gene assigned.
- CMP [mitochondrion] + CTP [cytosol] + 2 H [cytosol] -> CMP [cytosol] + CTP [mitochondrion] + 2 H [mitochondrion]. CTPCMP antiport, encoded by RIM2 [YBR192W].
- Dihydroxyacetone_phosphate [mitochondrion] -> Dihydroxyacetone_phosphate [cytosol]. Dihydroxyacetone phosphate transport  mitochondrial, no gene assigned.
- Dihydroneopterin [cytosol] <-> Dihydroneopterin [mitochondrion]. Dhnpt mitochondrial transport (EC 5.1.99.), no gene assigned.
- Dihydropteroate [cytosol] <-> Dihydropteroate [mitochondrion]. Dihydropteroate mitochondrial transport via diffusion, no gene assigned.
- H [cytosol] + D_Lactate [cytosol] <-> H [mitochondrion] + D_Lactate [mitochondrion]. D lactate transport  mitochondrial, no gene assigned.
- D_Lactate [cytosol] + Pyruvate [mitochondrion] <-> D_Lactate [mitochondrion] + Pyruvate [cytosol]. D lactatepyruvate antiport  mitochondrial, no gene assigned.
- H [cytosol] + Pyruvate [cytosol] <-> H [mitochondrion] + Pyruvate [mitochondrion]. Pyruvate mitochondrial transport via proton symport, no gene assigned.
- D Erythrose 4 phosphate [cytosol] <-> D Erythrose 4 phosphate [mitochondrion]. D erythrose 4 phosphate mtiochondrial transport via diffusion, no gene assigned.
- Ethanol [cytosol] <-> Ethanol [mitochondrion]. Ethanol transport to mitochondria  diffusion, no gene assigned.
- Fe2 [cytosol] -> Fe2 [mitochondrion]. Iron  II  uptake  mitochondrial, no gene assigned.
- Glycolaldehyde [cytosol] <-> Glycolaldehyde [mitochondrion]. Glycoaldehyde mitochondrial transport, no gene assigned.
- L_Glutamate [cytosol] + hydroxide_ion [mitochondrion] -> L_Glutamate [mitochondrion] + hydroxide_ion [cytosol]. L glutamate transport into mitochondria via hydroxide ion antiport, no gene assigned.
- hydroxide_ion [mitochondrion] + Phosphate [cytosol] <-> hydroxide_ion [cytosol] + Phosphate [mitochondrion]. Phosphate transport via hydroxide ion symport  mitochondrial, encoded by PIC2 [YER053C].
- L_Glutamate [cytosol] -> L_Glutamate [mitochondrion]. Glutamate transport  uniporter   mitochondrial, encoded by AGC1 [YPR021C].
- Glycerol 3 phosphate [cytosol] -> Glycerol 3 phosphate [mitochondrion]. Glycerol 3 phosphate shuttle, no gene assigned.
- Glycine [cytosol] + H [cytosol] <-> Glycine [mitochondrion] + H [mitochondrion]. Glycine mitochondrial transport via proton symport, no gene assigned.
- GDP [mitochondrion] + GTP [cytosol] + H [cytosol] -> GDP [cytosol] + GTP [mitochondrion] + H [mitochondrion]. GTPGDP translocase  mitochondrial  electroneutral, encoded by GGC1 [YDL198C].
- H2O [cytosol] <-> H2O [mitochondrion]. H2O transport  mitochondrial, no gene assigned.
- Hydroxymethylglutaryl_CoA [cytosol] <-> Hydroxymethylglutaryl_CoA [mitochondrion]. Hydroxymethylglutaryl CoA reversible mitochondrial transport, no gene assigned.
- Isoamyl_alcohol [cytosol] <-> Isoamyl_alcohol [mitochondrion]. Isoamyl alcohol transport  mitochondrial, no gene assigned.
- isobutyl_alcohol [cytosol] <-> isobutyl_alcohol [mitochondrion]. Isobutyl alcohol transport  mitochondrial, no gene assigned.
- Indole 3 acetaldehyde [cytosol] <-> Indole 3 acetaldehyde [mitochondrion]. Indole 3 acetaldehyde mitochondrial transport via diffusion, no gene assigned.
- Indole 3 ethanol [cytosol] <-> Indole 3 ethanol [mitochondrion]. Tryptophol transport  mitochondrial, no gene assigned.
- Isopentenyl_diphosphate [cytosol] <-> Isopentenyl_diphosphate [mitochondrion]. Isopentenyl diphosphate transport  mitochondrial, no gene assigned.
- Ammonium [cytosol] <-> Ammonium [mitochondrion]. NH3 mitochondrial transport, no gene assigned.
- O2 [cytosol] <-> O2 [mitochondrion]. O2 transport  diffusion, no gene assigned.
- H [cytosol] + Oxaloacetate [cytosol] <-> H [mitochondrion] + Oxaloacetate [mitochondrion]. Oxaloacetate transport  mitochondrial, encoded by OAC1 [YKL120W].
- H [cytosol] + Ornithine [mitochondrion] <-> H [mitochondrion] + Ornithine [cytosol]. Ornithine mitochondrial transport via proton antiport, encoded by ORT1 [YOR130C].
- Phenylacetaldehyde [cytosol] <-> Phenylacetaldehyde [mitochondrion]. Phenylacetaldehyde transport  mitochondrial, no gene assigned.
- Pantetheine 4 phosphate [cytosol] <-> Pantetheine 4 phosphate [mitochondrion]. Panthetheine 4  phosphate reversible mitochondrial transport, no gene assigned.
- Adenosine 3 5 bisphosphate [cytosol] <-> Adenosine 3 5 bisphosphate [mitochondrion]. Adenosine 3  5  bisphosphate mitochondrial transport, no gene assigned.
- Phosphatidate yeast specific [cytosol] <-> Phosphatidate yeast specific [mitochondrion]. Phosphatidate reversible transport  mitochondrial  yeast specific, no gene assigned.
- all trans Pentaprenyl diphosphate [cytosol] <-> all trans Pentaprenyl diphosphate [mitochondrion]. All trans Pentaprenyl diphosphate transport  mitochondrial, no gene assigned.
- phosphatidylethanolamine yeast specific [cytosol] <-> phosphatidylethanolamine yeast specific [mitochondrion]. Phosphatidylethanolamine mitochondrial transport  yeast specific, no gene assigned.
- H [cytosol] + Phosphate [cytosol] <-> H [mitochondrion] + Phosphate [mitochondrion]. Phosphate transporter  mitochondrial, encoded by MIR1 [YJR077C].
- L_Proline [cytosol] <-> L_Proline [mitochondrion]. L proline transport  mitochondrial, no gene assigned.
- phosphatidylserine yeast specific [cytosol] <-> phosphatidylserine yeast specific [mitochondrion]. Phosphatidylserine mitochondrial  transport  yeast specific, no gene assigned.
- H [cytosol] + L_Serine [cytosol] <-> H [mitochondrion] + L_Serine [mitochondrion]. Serine mitochondrial transport via proton symport, no gene assigned.
- Phosphate [mitochondrion] + Succinate [cytosol] -> Phosphate [cytosol] + Succinate [mitochondrion]. Succinate transport  mitochondrial, encoded by DIC1 [YLR348C].
- Fumarate [mitochondrion] + Succinate [cytosol] -> Fumarate [cytosol] + Succinate [mitochondrion]. Succinate fumarate transport  mitochondrial, encoded by SFC1 [YJR095W] or DIC1 [YLR348C].
- L_Aspartate [mitochondrion] + L_Glutamate [cytosol] -> L_Aspartate [cytosol] + L_Glutamate [mitochondrion]. Aspartate glutamate transporter, encoded by AGC1 [YPR021C].
- L_Aspartate [cytosol] + H [cytosol] <-> L_Aspartate [mitochondrion] + H [mitochondrion]. Aspartate mitochondrial transport via proton symport, no gene assigned.

Genes: PET8, AGC1, AAC3, PET9, AAC1, CTP1, LEU5, CRC1, RIM2, GGC1, DIC1, OAC1, ORT1, MIR1, PIC2, SFC1

Subsystem: Transport, Mitochondrial